# Folate biosynthesis - Chlamydia trachomatis F/SW5
KEGG pathway cfw00790
Organism: Chlamydia trachomatis F/SW5 (Prokaryotes > Bacteria > Chlamydiota > Chlamydia)
Projected from a reference pathway through KEGG orthologs, so not all of it need apply to this organism.
Class: Metabolism > Metabolism of cofactors and vitamins

## Tetrahydrofolate biosynthesis, mediated by ribA and trpF, GTP => THF (module M00840, complete in this genome)
1. GTP => 2,5-Diamino-6-(5-phospho-D-ribosylamino)pyrimidin-4(3H)-one. GTP + 4 H2O <=> Formate + 2,5-Diamino-6-(5-phospho-D-ribosylamino)pyrimidin-4(3H)-one + 2 Orthophosphate (R00425, EC 3.5.4.25). Catalysed by 3,4-dihydroxy 2-butanone 4-phosphate synthase / GTP cyclohydrolase II: ribA (FSW5_7431).
2. 2,5-Diamino-6-(5-phospho-D-ribosylamino)pyrimidin-4(3H)-one => Dihydroneopterin phosphate. 2,5-Diamino-6-(5-phospho-D-ribosylamino)pyrimidin-4(3H)-one <=> Dihydroneopterin phosphate + H2O (R11072, EC 4.2.1.160). Catalysed by 2,5-diamino-6-(5-phospho-D-ribosylamino)pyrimidin-4(3H)-one isomerase/dehydratase: trpC (FSW5_3301).
3. Dihydroneopterin phosphate => 7,8-Dihydroneopterin. Reaction R04621. No gene is listed for this step.
4. 7,8-Dihydroneopterin => 6-(Hydroxymethyl)-7,8-dihydropterin. 7,8-Dihydroneopterin <=> Glycolaldehyde + 6-(Hydroxymethyl)-7,8-dihydropterin (R03504, EC 4.1.2.25). Catalysed by 7,8-dihydroneopterin aldolase/epimerase/oxygenase: folX (FSW5_6251).
5. 6-(Hydroxymethyl)-7,8-dihydropterin => 6-Hydroxymethyl-7,8-dihydropterin diphosphate. ATP + 6-(Hydroxymethyl)-7,8-dihydropterin <=> AMP + 6-Hydroxymethyl-7,8-dihydropterin diphosphate (R03503, EC 2.7.6.3). Catalysed by 2-amino-4-hydroxy-6-hydroxymethyldihydropteridine diphosphokinase / dihydropteroate synthase: folP (FSW5_6241).
6. From the product of step 4: 6-(Hydroxymethyl)-7,8-dihydropterin => Dihydropteroate. 6-(Hydroxymethyl)-7,8-dihydropterin + 4-Aminobenzoate <=> Dihydropteroate + H2O (R03066, EC 2.5.1.15). Catalysed by 2-amino-4-hydroxy-6-hydroxymethyldihydropteridine diphosphokinase / dihydropteroate synthase: folP.
7. From the product of step 5: 6-Hydroxymethyl-7,8-dihydropterin diphosphate => Dihydropteroate. 6-Hydroxymethyl-7,8-dihydropterin diphosphate + 4-Aminobenzoate <=> Diphosphate + Dihydropteroate (R03067, EC 2.5.1.15). Catalysed by 2-amino-4-hydroxy-6-hydroxymethyldihydropteridine diphosphokinase / dihydropteroate synthase: folP.
8. Dihydropteroate => Dihydrofolate. ATP + Dihydropteroate + L-Glutamate <=> ADP + Orthophosphate + Dihydrofolate (R02237, EC 6.3.2.12, 6.3.2.17). Catalysed by dihydrofolate synthase / folylpolyglutamate synthase: FSW5_6221.
9. Dihydrofolate <=> Tetrahydrofolate. Tetrahydrofolate + NAD+ <=> Dihydrofolate + NADH + H+ (R00936, EC 1.5.1.3). Catalysed by dihydrofolate reductase: folA (FSW5_6231). Alternatively: Tetrahydrofolate + NADP+ <=> Dihydrofolate + NADPH + H+ (R00939, EC 1.5.1.3). Catalysed by dihydrofolate reductase: folA.

## Further reactions
7,8-Dihydroneopterin => 7,8-Dihydroxanthopterin. 7,8-Dihydroneopterin + Oxygen <=> 7,8-Dihydroxanthopterin + Formate + Glycolaldehyde (R11037, EC 1.13.11.81). Catalysed by 7,8-dihydroneopterin aldolase/epimerase/oxygenase: folX.
7,8-Dihydroneopterin <=> 7,8-Dihydromonapterin (R11073, EC 5.1.99.8). Catalysed by 7,8-dihydroneopterin aldolase/epimerase/oxygenase: folX.
Dihydrofolate <=> Folate. Dihydrofolate + NAD+ <=> Folate + NADH + H+ (R02235, EC 1.5.1.3). Catalysed by dihydrofolate reductase: folA.
Folate => Tetrahydrofolate. Tetrahydrofolate + 2 NAD+ <=> Folate + 2 NADH + 2 H+ (R00937, EC 1.5.1.3). Catalysed by dihydrofolate reductase: folA.
Tetrahydrofolate <=> THF-L-glutamate. ATP + Tetrahydrofolate + L-Glutamate <=> ADP + Orthophosphate + THF-L-glutamate (R00942, EC 6.3.2.17). Catalysed by dihydrofolate synthase / folylpolyglutamate synthase: FSW5_6221.
Folate => Tetrahydrofolate. Tetrahydrofolate + 2 NADP+ <=> Folate + 2 NADPH + 2 H+ (R00940, EC 1.5.1.3). Catalysed by dihydrofolate reductase: folA.
Dihydrofolate <=> Folate. Dihydrofolate + NADP+ <=> Folate + NADPH + H+ (R02236, EC 1.5.1.3). Catalysed by dihydrofolate reductase: folA.
7,8-Dihydrobiopterin => Tetrahydrobiopterin. Tetrahydrobiopterin + NADP+ <=> 7,8-Dihydrobiopterin + NADPH + H+ (R11765, EC 1.5.1.3). Catalysed by dihydrofolate reductase: folA.
THF-polyglutamate <=> THF-polyglutamate. ATP + THF-polyglutamate(n) + L-Glutamate <=> ADP + Orthophosphate + THF-polyglutamate(n+1) (R04241, EC 6.3.2.17). Catalysed by dihydrofolate synthase / folylpolyglutamate synthase: FSW5_6221.

## Modules complete in this genome
Tetrahydrofolate biosynthesis, mediated by ribA and trpF, GTP => THF (M00840)
